HealthyGEM (ssbio/Alveolar-Macrophage): Transport reactions (part 8 of 13)
Organism: Homo sapiens
2501 reactions and 430 genes.

- 10,13,16,19-docosatetraenoic acid [extracellular] => 10,13,16,19-docosatetraenoic acid [cytosol]. MAR00388, encoded by SLC27A6 or FABP3 or CD36 or SLC27A3 or FABP2 or FABP1 or FABP7 or FABP5 or FABP6 or FABP4.
- 10,13,16,19-docosatetraenoic acid [cytosol] + ATP [cytosol] + H2O [cytosol] => 10,13,16,19-docosatetraenoic acid [extracellular] + ADP [cytosol] + H+ [cytosol] + Pi [cytosol]. MAR00391, encoded by ABCA1.
- 10,13,16-docosatriynoic acid [extracellular] => 10,13,16-docosatriynoic acid [cytosol]. MAR00436, encoded by SLC27A6 or FABP3 or CD36 or SLC27A3 or FABP2 or FABP1 or FABP7 or FABP5 or FABP6 or FABP4.
- 10,13,16-docosatriynoic acid [cytosol] + ATP [cytosol] + H2O [cytosol] => 10,13,16-docosatriynoic acid [extracellular] + ADP [cytosol] + H+ [cytosol] + Pi [cytosol]. MAR00439, encoded by ABCA1.
- 12,15,18,21-tetracosatetraenoic acid [extracellular] => 12,15,18,21-tetracosatetraenoic acid [cytosol]. MAR00392, encoded by SLC27A6 or FABP3 or CD36 or SLC27A3 or FABP2 or FABP1 or FABP7 or FABP5 or FABP6 or FABP4.
- 12,15,18,21-tetracosatetraenoic acid [cytosol] + ATP [cytosol] + H2O [cytosol] => 12,15,18,21-tetracosatetraenoic acid [extracellular] + ADP [cytosol] + H+ [cytosol] + Pi [cytosol]. MAR00395, encoded by ABCA1.
- 13,16,19-docosatrienoic acid [extracellular] => 13,16,19-docosatrienoic acid [cytosol]. MAR00384, encoded by SLC27A6 or FABP3 or CD36 or SLC27A3 or FABP2 or FABP1 or FABP7 or FABP5 or FABP6 or FABP4.
- 13,16,19-docosatrienoic acid [cytosol] + ATP [cytosol] + H2O [cytosol] => 13,16,19-docosatrienoic acid [extracellular] + ADP [cytosol] + H+ [cytosol] + Pi [cytosol]. MAR00387, encoded by ABCA1.
- 7-palmitoleic acid [extracellular] => 7-palmitoleic acid [cytosol]. MAR00232, encoded by SLC27A6 or FABP3 or CD36 or SLC27A3 or FABP2 or FABP1 or FABP7 or FABP5 or FABP6 or FABP4.
- 7-palmitoleic acid [cytosol] + ATP [cytosol] + H2O [cytosol] => 7-palmitoleic acid [extracellular] + ADP [cytosol] + H+ [cytosol] + Pi [cytosol]. MAR00235, encoded by ABCA1.
- 8,11-eicosadienoic acid [extracellular] => 8,11-eicosadienoic acid [cytosol]. MAR00300, encoded by SLC27A6 or FABP3 or CD36 or SLC27A3 or FABP2 or FABP1 or FABP7 or FABP5 or FABP6 or FABP4.
- 8,11-eicosadienoic acid [cytosol] + ATP [cytosol] + H2O [cytosol] => 8,11-eicosadienoic acid [extracellular] + ADP [cytosol] + H+ [cytosol] + Pi [cytosol]. MAR00303, encoded by ABCA1.
- 9-eicosenoic acid [extracellular] => 9-eicosenoic acid [cytosol]. MAR00296, encoded by SLC27A6 or FABP3 or CD36 or SLC27A3 or FABP2 or FABP1 or FABP7 or FABP5 or FABP6 or FABP4.
- 9-eicosenoic acid [cytosol] + ATP [cytosol] + H2O [cytosol] => 9-eicosenoic acid [extracellular] + ADP [cytosol] + H+ [cytosol] + Pi [cytosol]. MAR00299, encoded by ABCA1.
- 9-heptadecylenic acid [extracellular] => 9-heptadecylenic acid [cytosol]. MAR00244, encoded by SLC27A6 or FABP3 or CD36 or SLC27A3 or FABP2 or FABP1 or FABP7 or FABP5 or FABP6 or FABP4.
- 9-heptadecylenic acid [cytosol] + ATP [cytosol] + H2O [cytosol] => 9-heptadecylenic acid [extracellular] + ADP [cytosol] + H+ [cytosol] + Pi [cytosol]. MAR00247, encoded by ABCA1.
- adrenic acid [extracellular] => adrenic acid [cytosol]. MAR00412, encoded by SLC27A6 or FABP3 or CD36 or SLC27A3 or FABP2 or FABP1 or FABP7 or FABP5 or FABP6 or FABP4.
- adrenic acid [cytosol] + ATP [cytosol] + H2O [cytosol] => ADP [cytosol] + adrenic acid [extracellular] + H+ [cytosol] + Pi [cytosol]. MAR00415, encoded by ABCA1.
- adrenic acid [extracellular] + Na+ [extracellular] => adrenic acid [cytosol] + Na+ [cytosol]. MAR08944 (EC 6.2.1.-), encoded by SLC27A6 or SLC27A3.
- behenic acid [extracellular] => behenic acid [cytosol]. MAR00312, encoded by SLC27A6 or FABP3 or CD36 or SLC27A3 or FABP2 or FABP1 or FABP7 or FABP5 or FABP6 or FABP4.
- ATP [cytosol] + behenic acid [cytosol] + H2O [cytosol] => ADP [cytosol] + behenic acid [extracellular] + H+ [cytosol] + Pi [cytosol]. MAR00317, encoded by ABCA1.
- cerotic acid [extracellular] => cerotic acid [cytosol]. MAR00340, encoded by SLC27A6 or FABP3 or CD36 or SLC27A3 or FABP2 or FABP1 or FABP7 or FABP5 or FABP6 or FABP4.
- ATP [cytosol] + cerotic acid [cytosol] + H2O [cytosol] => ADP [cytosol] + cerotic acid [extracellular] + H+ [cytosol] + Pi [cytosol]. MAR00343, encoded by ABCA1.
- cis-cetoleic acid [extracellular] => cis-cetoleic acid [cytosol]. MAR00322, encoded by SLC27A6 or FABP3 or CD36 or SLC27A3 or FABP2 or FABP1 or FABP7 or FABP5 or FABP6 or FABP4.
- ATP [cytosol] + cis-cetoleic acid [cytosol] + H2O [cytosol] => ADP [cytosol] + cis-cetoleic acid [extracellular] + H+ [cytosol] + Pi [cytosol]. MAR00325, encoded by ABCA1.
- cis-erucic acid [extracellular] => cis-erucic acid [cytosol]. MAR00318, encoded by SLC27A6 or FABP3 or CD36 or SLC27A3 or FABP2 or FABP1 or FABP7 or FABP5 or FABP6 or FABP4.
- ATP [cytosol] + cis-erucic acid [cytosol] + H2O [cytosol] => ADP [cytosol] + cis-erucic acid [extracellular] + H+ [cytosol] + Pi [cytosol]. MAR00321, encoded by ABCA1.
- cis-gondoic acid [extracellular] => cis-gondoic acid [cytosol]. MAR00292, encoded by SLC27A6 or FABP3 or CD36 or SLC27A3 or FABP2 or FABP1 or FABP7 or FABP5 or FABP6 or FABP4.
- ATP [cytosol] + cis-gondoic acid [cytosol] + H2O [cytosol] => ADP [cytosol] + cis-gondoic acid [extracellular] + H+ [cytosol] + Pi [cytosol]. MAR00295, encoded by ABCA1.
- ATP [cytosol] + cis-gondoic acid [extracellular] + H2O [cytosol] => ADP [cytosol] + cis-gondoic acid [cytosol] + H+ [cytosol] + Pi [cytosol]. Transport of 11-Cis-Eicosenoate, Active, encoded by SLC27A5 or SLC27A6 or SLC27A2 or SLC27A3. PMID 16868315, 17901542, 16357361, 17495600.
- cis-vaccenic acid [extracellular] => cis-vaccenic acid [cytosol]. MAR00258, encoded by SLC27A6 or FABP3 or CD36 or SLC27A3 or FABP2 or FABP1 or FABP7 or FABP5 or FABP6 or FABP4.
- ATP [cytosol] + cis-vaccenic acid [cytosol] + H2O [cytosol] => ADP [cytosol] + cis-vaccenic acid [extracellular] + H+ [cytosol] + Pi [cytosol]. MAR00261, encoded by ABCA1.
- DHA [extracellular] => DHA [cytosol]. MAR00376, encoded by SLC27A6 or FABP3 or CD36 or SLC27A3 or FABP2 or FABP1 or FABP7 or FABP5 or FABP6 or FABP4.
- ATP [cytosol] + DHA [cytosol] + H2O [cytosol] => ADP [cytosol] + DHA [extracellular] + H+ [cytosol] + Pi [cytosol]. MAR00379, encoded by ABCA1.
- DHA [extracellular] + Na+ [extracellular] => DHA [cytosol] + Na+ [cytosol]. MAR08945 (EC 6.2.1.-), encoded by SLC27A6 or SLC27A3.
- dihomo-gamma-linolenate [extracellular] => dihomo-gamma-linolenate [cytosol]. MAR00404, encoded by SLC27A6 or FABP3 or CD36 or SLC27A3 or FABP2 or FABP1 or FABP7 or FABP5 or FABP6 or FABP4. PMID 12856180, 12883891, 11023036, 1554704, 18021224, 4553030, 793184, 8725559, 8781017, 12739169.
- ATP [cytosol] + dihomo-gamma-linolenate [cytosol] + H2O [cytosol] => ADP [cytosol] + dihomo-gamma-linolenate [extracellular] + H+ [cytosol] + Pi [cytosol]. MAR00407, encoded by ABCA1. PMID 16858612, 24653705, 9831619, 5555776, 23104810.
- DPA [extracellular] => DPA [cytosol]. MAR00364, encoded by SLC27A6 or FABP3 or CD36 or SLC27A3 or FABP2 or FABP1 or FABP7 or FABP5 or FABP6 or FABP4.
- ATP [cytosol] + DPA [cytosol] + H2O [cytosol] => ADP [cytosol] + DPA [extracellular] + H+ [cytosol] + Pi [cytosol]. MAR00367, encoded by ABCA1.
- eicosanoate [extracellular] => eicosanoate [cytosol]. MAR00282, encoded by SLC27A6 or FABP3 or CD36 or SLC27A3 or FABP2 or FABP1 or FABP7 or FABP5 or FABP6 or FABP4.
- ATP [cytosol] + eicosanoate [cytosol] + H2O [cytosol] => ADP [cytosol] + eicosanoate [extracellular] + H+ [cytosol] + Pi [cytosol]. MAR00287, encoded by ABCA1.
- eicosanoate [extracellular] + Na+ [extracellular] => eicosanoate [cytosol] + Na+ [cytosol]. MAR08942 (EC 6.2.1.-), encoded by SLC27A6 or SLC27A3.
- elaidate [extracellular] => elaidate [cytosol]. MAR00266, encoded by SLC27A6 or FABP3 or CD36 or SLC27A3 or FABP2 or FABP1 or FABP7 or FABP5 or FABP6 or FABP4. PMID 12856180, 12883891, 11023036, 1554704, 18021224, 4553030, 793184, 8725559, 8781017, 12739169.
- ATP [cytosol] + elaidate [cytosol] + H2O [cytosol] => ADP [cytosol] + elaidate [extracellular] + H+ [cytosol] + Pi [cytosol]. MAR00269, encoded by ABCA1. PMID 16858612.
- EPA [extracellular] => EPA [cytosol]. MAR00360, encoded by SLC27A6 or FABP3 or CD36 or SLC27A3 or FABP2 or FABP1 or FABP7 or FABP5 or FABP6 or FABP4.
- ATP [cytosol] + EPA [cytosol] + H2O [cytosol] => ADP [cytosol] + EPA [extracellular] + H+ [cytosol] + Pi [cytosol]. MAR00363, encoded by ABCA1.
- EPA [cytosol] <=> EPA [peroxisome]. MAR02575, no gene assigned.
- EPA [cytosol] <=> EPA [nucleus]. MAR02564, no gene assigned.
- EPA + H+ + NADPH + O2 => (18R)-HEPE + H2O + NADP+ in the cytosol. MAR02585 (EC 1.14.99.1), encoded by PTGS2 or PTGS1.
- (18R)-HEPE [cytosol] + ATP [cytosol] + H2O [cytosol] => ADP [cytosol] + H+ [cytosol] + Pi [cytosol] + (18R)-HEPE [extracellular]. Transport (ATP-Dependent) into Extracellular Space (EC 3.6.3.44), encoded by ABCC1 or ABCC4. PMID 18353444, 23945567.
- gamma-linolenate [extracellular] => gamma-linolenate [cytosol]. MAR00400, encoded by SLC27A6 or FABP3 or CD36 or SLC27A3 or FABP2 or FABP1 or FABP7 or FABP5 or FABP6 or FABP4. PMID 12883891, 12856180, 11023036, 1554704, 18021224, 4553030, 793184, 8725559, 8781017, 12739169.
- ATP [cytosol] + gamma-linolenate [cytosol] + H2O [cytosol] => ADP [cytosol] + gamma-linolenate [extracellular] + H+ [cytosol] + Pi [cytosol]. MAR00403, encoded by ABCA1. PMID 16858612.
- heneicosanoic acid [extracellular] => heneicosanoic acid [cytosol]. MAR00308, encoded by SLC27A6 or FABP3 or CD36 or SLC27A3 or FABP2 or FABP1 or FABP7 or FABP5 or FABP6 or FABP4.
- ATP [cytosol] + H2O [cytosol] + heneicosanoic acid [cytosol] => ADP [cytosol] + H+ [cytosol] + heneicosanoic acid [extracellular] + Pi [cytosol]. MAR00311, encoded by ABCA1.
- lauric acid [extracellular] => lauric acid [cytosol]. MAR00187, encoded by SLC27A6 or FABP3 or CD36 or SLC27A3 or FABP2 or FABP1 or FABP7 or FABP5 or FABP6 or FABP4. PMID 12856180, 12883891, 11023036, 1554704, 18021224, 4553030, 793184, 8725559, 8781017, 12739169.
- ATP [cytosol] + H2O [cytosol] + lauric acid [cytosol] => ADP [cytosol] + H+ [cytosol] + lauric acid [extracellular] + Pi [cytosol]. MAR00190, encoded by CA12 or CA2 or CA9 or CA14 or CA6 or CA1 or NAE1 or CA3 or ABCA1 or AP1G1 or CA4 or CA7 or CA5B or CA5A. PMID 16858612.
- lignocerate [extracellular] => lignocerate [cytosol]. MAR00330, encoded by SLC27A6 or FABP3 or CD36 or SLC27A3 or FABP2 or FABP1 or FABP7 or FABP5 or FABP6 or FABP4. PMID 12856180, 12883891, 11023036, 1554704, 18021224, 4553030, 793184, 8725559, 8781017, 12739169.
- ATP [cytosol] + H2O [cytosol] + lignocerate [cytosol] => ADP [cytosol] + H+ [cytosol] + lignocerate [extracellular] + Pi [cytosol]. MAR00335, encoded by ABCA1. PMID 16858612.
- lignocerate [extracellular] + Na+ [extracellular] => lignocerate [cytosol] + Na+ [cytosol]. MAR08946 (EC 6.2.1.-), encoded by SLC27A6 or SLC27A3.
- ATP [cytosol] + CoA [cytosol] + lignocerate [extracellular] => AMP [cytosol] + PPi [cytosol] + tetracosanoyl-CoA [cytosol]. Lignocerate Transport by FATP, encoded by SLC27A2.
- tetracosanoyl-CoA [cytosol] <=> tetracosanoyl-CoA [peroxisome]. MAR03019, encoded by ABCD1.
- ATP [cytosol] + H2O [cytosol] + tetracosanoyl-CoA [cytosol] => ADP [cytosol] + H+ [cytosol] + Pi [cytosol] + tetracosanoyl-CoA [peroxisome]. Transport of Lignocericyl Coenzyme A from Cytosol to Peroxisome., encoded by ABCD1 and ABCD2. PMID 17039367, 11248239, 18854420.
- linoleate [extracellular] => linoleate [cytosol]. MAR00396, encoded by SLC27A6 or FABP3 or CD36 or SLC27A3 or FABP2 or FABP1 or FABP7 or FABP5 or FABP6 or FABP4. PMID 12883891, 12856180, 11023036, 1554704, 18021224, 4553030, 793184, 8725559, 8781017, 12739169.
- ATP [cytosol] + H2O [cytosol] + linoleate [cytosol] => ADP [cytosol] + H+ [cytosol] + linoleate [extracellular] + Pi [cytosol]. MAR00399, encoded by ABCA1. PMID 16858612.
- linolenate [extracellular] => linolenate [cytosol]. MAR00348, encoded by SLC27A6 or FABP3 or CD36 or SLC27A3 or FABP2 or FABP1 or FABP7 or FABP5 or FABP6 or FABP4. PMID 12883891, 12856180, 11023036, 1554704, 18021224, 4553030, 793184, 8725559, 8781017, 12739169.
- ATP [cytosol] + H2O [cytosol] + linolenate [cytosol] => ADP [cytosol] + H+ [cytosol] + linolenate [extracellular] + Pi [cytosol]. MAR00351, encoded by ABCA1. PMID 16858612.
- margaric acid [extracellular] => margaric acid [cytosol]. MAR00236, encoded by SLC27A6 or FABP3 or CD36 or SLC27A3 or FABP2 or FABP1 or FABP7 or FABP5 or FABP6 or FABP4.
- ATP [cytosol] + H2O [cytosol] + margaric acid [cytosol] => ADP [cytosol] + H+ [cytosol] + margaric acid [extracellular] + Pi [cytosol]. MAR00239, encoded by ABCA1.
- mead acid [extracellular] => mead acid [cytosol]. MAR00304, encoded by SLC27A6 or FABP3 or CD36 or SLC27A3 or FABP2 or FABP1 or FABP7 or FABP5 or FABP6 or FABP4.
- ATP [cytosol] + H2O [cytosol] + mead acid [cytosol] => ADP [cytosol] + H+ [cytosol] + mead acid [extracellular] + Pi [cytosol]. MAR00307, encoded by ABCA1.
- SMCFA-blood-pool => 0.125 butyrate + 0.125 decanoic acid + 0.125 heptylic acid + 0.125 hexanoic acid + 0.125 nonanoic acid + 0.125 octanoic acid + 0.125 undecylic acid + 0.125 valeric acid in the extracellular. MAR00017, no gene assigned.
- decanoic acid [extracellular] <=> decanoic acid [cytosol]. MAR00179, encoded by SLC27A6 or FABP3 or CD36 or SLC27A3 or FABP2 or FABP1 or FABP7 or FABP5 or FABP6 or FABP4. PMID 12856180, 12883891, 11023036, 1554704, 18021224, 4553030, 793184, 8725559, 8781017, 12739169.
- ATP [cytosol] + decanoic acid [cytosol] + H2O [cytosol] => ADP [cytosol] + decanoic acid [extracellular] + H+ [cytosol] + Pi [cytosol]. ATP-Binding Cassette (ABC) Tcdb:3.A.1.211.1 (EC 1.3.1.27), encoded by ABCA1. PMID 16858612.
- heptylic acid [extracellular] <=> heptylic acid [cytosol]. MAR00170, encoded by SLC27A6 or FABP3 or CD36 or SLC27A3 or FABP2 or FABP1 or FABP7 or FABP5 or FABP6 or FABP4.
- hexanoic acid [extracellular] <=> hexanoic acid [cytosol]. MAR00167, encoded by SLC27A6 or FABP3 or CD36 or SLC27A3 or FABP2 or FABP1 or FABP7 or FABP5 or FABP6 or FABP4.
- nonanoic acid [extracellular] <=> nonanoic acid [cytosol]. MAR00176, encoded by SLC27A6 or FABP3 or CD36 or SLC27A3 or FABP2 or FABP1 or FABP7 or FABP5 or FABP6 or FABP4.
- octanoic acid [extracellular] <=> octanoic acid [cytosol]. MAR00173, encoded by SLC27A6 or FABP3 or CD36 or SLC27A3 or FABP2 or FABP1 or FABP7 or FABP5 or FABP6 or FABP4.
- undecylic acid [extracellular] <=> undecylic acid [cytosol]. MAR00183, encoded by SLC27A6 or FABP3 or CD36 or SLC27A3 or FABP2 or FABP1 or FABP7 or FABP5 or FABP6 or FABP4.
- valeric acid [extracellular] <=> valeric acid [cytosol]. MAR00164, encoded by SLC27A6 or FABP3 or CD36 or SLC27A3 or FABP2 or FABP1 or FABP7 or FABP5 or FABP6 or FABP4.
- cholesterol-ester pool [extracellular] => cholesterol-ester pool [lysosome]. MAR00019, encoded by SCARB1.
- cholesterol-ester pool [lysosome] => cholesterol-ester pool [endoplasmic reticulum]. MAR03597, no gene assigned.
- phytanic acid [extracellular] <=> phytanic acid [cytosol]. MAR00440 (EC 1.14.99.1), no gene assigned.
- ATP [cytosol] + bile-PC pool [cytosol] + H2O [cytosol] => ADP [cytosol] + bile-PC pool [extracellular] + H+ [cytosol] + Pi [cytosol]. MAR00470, encoded by ABCB4. PMID 12663868, 16622704, 17404808.
- glucosylceramide pool [cytosol] <=> glucosylceramide pool [extracellular]. MAR00770, encoded by GLTP.
- D-lactate [extracellular] + H+ [extracellular] => D-lactate [cytosol] + H+ [cytosol]. MAR03858, encoded by SLC16A8 or SLC16A6 or SLC16A7 or SLC16A3 or SLC16A1 or SLC16A4 or SLC16A5.
- D-lactate [cytosol] + H+ [cytosol] <=> D-lactate [mitochondria] + H+ [mitochondria]. MAR08513, encoded by SLC16A1.
- O2- [cytosol] <=> O2- [extracellular]. MAR03959, no gene assigned.
- fructose [cytosol] <=> fructose [extracellular]. MAR04321, encoded by SLC2A9 or SLC2A11 or SLC2A8 or SLC2A5 or SLC2A2. PMID 12750891.
- 4-aminobutyrate [extracellular] + 2 Na+ [extracellular] => 4-aminobutyrate [cytosol] + 2 Na+ [cytosol]. MAR04691, encoded by SLC6A13 or SLC6A12 or SLC6A11 or SLC6A1.
- Na+ [extracellular] + pantothenate [extracellular] => Na+ [cytosol] + pantothenate [cytosol]. MAR04721, encoded by SLC5A6. PMID 10334869, 12603856, 17024033, 9516450.
- adenine [cytosol] <=> adenine [extracellular]. MAR04847, encoded by SLC29A2. PMID 12838422, 168203, 3728675, 8438778, 12006583, 14747464, 16595656, 17187757, 17279066, 6778226, 7479738, 7419607, 1260500.
- hypoxanthine [cytosol] <=> hypoxanthine [extracellular]. MAR04848, encoded by SLC29A2. PMID 12838422, 168203, 3728675, 8438778, 12006583, 14747464, 16595656, 17187757, 17279066, 6778226, 7479738, 7419607, 1260500.
- NH3 [cytosol] <=> NH3 [extracellular]. MAR04873, encoded by RHAG. PMID 3888072.
- uracil [cytosol] <=> uracil [extracellular]. MAR04882, encoded by SLC29A2. PMID 12838422, 168203, 3728675, 8438778, 12006583, 14747464, 16595656, 17187757, 17279066, 6778226, 7479738, 7419607, 1260500.
- H2O [cytosol] <=> H2O [extracellular]. MAR04885, encoded by AQP6 or SLC5A1 or AQP8 or AQP5 or AQP7 or AQP3 or AQP2 or AQP4 or AQP1. PMID 3888072, 4684694.
- O2 [cytosol] <=> O2 [extracellular]. MAR04896, no gene assigned.
- 3 Na+ [extracellular] + Pi [extracellular] => 3 Na+ [cytosol] + Pi [cytosol]. MAR04910, encoded by SLC17A2 or SLC17A3 or SLC17A1 or SLC34A1 or SLC20A1 or SLC17A4 or SLC34A2 or SLC20A2. PMID 12750889, 12759754, 12806205, 12811560.
- 2 Na+ [extracellular] + Pi [extracellular] => 2 Na+ [cytosol] + Pi [cytosol]. MAR04912, encoded by SLC20A1 or SLC20A2.
- 3 Na+ [extracellular] + succinate [extracellular] => 3 Na+ [cytosol] + succinate [cytosol]. MAR04938, encoded by SLC13A3. PMID 12739168, 12915942.
- 2 Na+ [extracellular] + succinate [extracellular] => 2 Na+ [cytosol] + succinate [cytosol]. MAR04939, encoded by SLC13A2.
- urea [cytosol] <=> urea [extracellular]. MAR04949, encoded by AQP9 or SLC14A2 or SLC14A1. PMID 10505683, 10747366, 11546670, 12571750, 12856182, 8514890, 9124577.
- H2O [cytosol] + urea [cytosol] <=> H2O [extracellular] + urea [extracellular]. MAR08861, encoded by SLC14A2 or SLC14A1.
- thymine [cytosol] <=> thymine [extracellular]. MAR04980, encoded by SLC29A2. PMID 12838422, 168203, 3728675, 8438778, 12006583, 14747464, 16595656, 17187757, 17279066, 6778226, 7479738, 7419607, 1260500.
- guanine [cytosol] <=> guanine [extracellular]. MAR04985, encoded by SLC29A2. PMID 12838422, 168203, 3728675, 8438778, 12006583, 14747464, 16595656, 17187757, 17279066, 6778226, 7479738, 7419607, 1260500.
- pyridoxine [cytosol] <=> pyridoxine [extracellular]. MAR04993, no gene assigned. PMID 14977409.
- spermidine [cytosol] <=> spermidine [extracellular]. MAR04994, encoded by SLC22A1. PMID 1526979.
- glucosamine [extracellular] => glucosamine [cytosol]. MAR04996, encoded by SLC2A1 or SLC2A2 or SLC2A4. PMID 12750891.
- ethanol [cytosol] <=> ethanol [extracellular]. MAR05000, no gene assigned.
- bilirubin [extracellular] + Na+ [extracellular] => bilirubin [cytosol] + Na+ [cytosol]. MAR05005, encoded by CP. PMID 11023036, 1554704, 18021224, 4553030, 8725559.
- pyridoxamine [cytosol] <=> pyridoxamine [extracellular]. MAR05010, no gene assigned. PMID 14977409.
- spermine [cytosol] <=> spermine [extracellular]. MAR05013, encoded by SLC22A1. PMID 1526979.
- ascorbate [extracellular] + Na+ [extracellular] => ascorbate [cytosol] + Na+ [cytosol]. MAR05021, encoded by SLC23A2. PMID 14977409.
- NH4+ [cytosol] <=> NH4+ [extracellular]. MAR05023, encoded by RHAG.
- albumin [cytosol] <=> albumin [extracellular]. MAR05198, no gene assigned. PMID 15843442, 2396980, 3578517, 9160046.
- HDL remnant [extracellular] => HDL remnant [lysosome]. MAR05232, no gene assigned.
- LDL remnant [extracellular] => LDL remnant [lysosome]. MAR05237, no gene assigned.
- chylomicron remnant [extracellular] => chylomicron remnant [lysosome]. MAR05246, encoded by LDLR.
- ATP [cytosol] <=> ATP [extracellular]. MAR05303, no gene assigned. PMID 10913128, 11147574, 11557556, 12269403, 14613890, 15210701, 15958381, 17124168, 179827, 18697206, 3031070, 3244197, 9305892.
- aspartate [extracellular] + Na+ [extracellular] => aspartate [cytosol] + Na+ [cytosol]. MAR05328, encoded by SLC1A3 or SLC1A6 or SLC1A1 or SLC1A2 or SLC25A20. PMID 10823827.
- ATP [cytosol] + H2O [cytosol] + 2 K+ [extracellular] + 3 Na+ [cytosol] => ADP [cytosol] + H+ [cytosol] + 2 K+ [cytosol] + 3 Na+ [extracellular] + Pi [cytosol]. MAR05429, encoded by (ATP1B4 and FXYD2 and ATP1A1) or (FXYD2 and ATP1B1 and ATP1A1) or (ATP1B2 and FXYD2 and ATP1A1) or (ATP1B3 and FXYD2 and ATP1A1) or (ATP1A2 and ATP1B4 and FXYD2) or (ATP1A2 and FXYD2 and ATP1B1) or (ATP1A2 and ATP1B2 and FXYD2) or (ATP1A2 and ATP1B3 and FXYD2) or (ATP1B4 and ATP1A3 and FXYD2) or (ATP1A3 and FXYD2 and ATP1B1) or (ATP1A3 and ATP1B2 and FXYD2) or (ATP1B3 and ATP1A3 and FXYD2). PMID 2835623, 6258180.
- H+ [cytosol] + Na+ [extracellular] => H+ [extracellular] + Na+ [cytosol]. MAR05430, encoded by SLC9A3 or SLC9A1 or SLC9A2 or SLC9A5.
- K+ [cytosol] => K+ [extracellular]. MAR05433, encoded by (ABCC8 and KCNJ8) or (ABCC9 and KCNJ8).
- 2 Na+ [extracellular] + taurolithocholate [extracellular] => 2 Na+ [cytosol] + taurolithocholate [cytosol]. MAR05435, encoded by SLC10A1 or SLC10A2. PMID 11076396, 11819755, 17404808, 6384004.
- glycolithocholate [extracellular] + 2 Na+ [extracellular] => glycolithocholate [cytosol] + 2 Na+ [cytosol]. MAR05436, encoded by SLC10A1 or SLC10A2. PMID 11076396, 11819755, 17404808, 6384004.
- 2 Na+ [extracellular] + tauroursodeoxycholate [extracellular] => 2 Na+ [cytosol] + tauroursodeoxycholate [cytosol]. MAR05437, encoded by SLC10A1 or SLC10A2. PMID 11076396, 11819755, 17404808, 6384004.
- glycoursodeoxycholate [extracellular] + 2 Na+ [extracellular] => glycoursodeoxycholate [cytosol] + 2 Na+ [cytosol]. MAR05438, encoded by SLC10A1 or SLC10A2. PMID 11076396, 11819755, 17404808, 6384004.
- ATP [cytosol] + GSH [cytosol] + H2O [cytosol] => ADP [cytosol] + GSH [extracellular] + H+ [cytosol] + Pi [cytosol]. MAR05442, encoded by ABCC5.
- ATP [cytosol] + glutathionyl-leukotriene C4 [cytosol] + H2O [cytosol] => ADP [cytosol] + glutathionyl-leukotriene C4 [extracellular] + H+ [cytosol] + Pi [cytosol]. MAR05443, encoded by ABCC5.
- ATP [cytosol] + H2O [cytosol] + S-glutathionyl-2-4-dinitrobenzene [cytosol] => ADP [cytosol] + H+ [cytosol] + Pi [cytosol] + S-glutathionyl-2-4-dinitrobenzene [extracellular]. MAR05444, encoded by ABCC5.
- ATP [cytosol] + H2O [cytosol] + S-glutathionyl-ethacrynic acid [cytosol] => ADP [cytosol] + H+ [cytosol] + Pi [cytosol] + S-glutathionyl-ethacrynic acid [extracellular]. MAR05445, encoded by ABCC5.
- aspartate [extracellular] + H+ [extracellular] + K+ [cytosol] + 3 Na+ [extracellular] => aspartate [cytosol] + H+ [cytosol] + K+ [extracellular] + 3 Na+ [cytosol]. MAR05447, encoded by SLC1A3 or SLC1A6 or SLC1A1 or SLC1A2 or SLC1A7. PMID 14530974.
- 2 Na+ [extracellular] + taurine [extracellular] => 2 Na+ [cytosol] + taurine [cytosol]. MAR05451, encoded by SLC6A6.
- Fe2+ [extracellular] + H+ [extracellular] => Fe2+ [cytosol] + H+ [cytosol]. MAR05987, encoded by SLC11A1 or SLC11A2. PMID 14530970.
- Fe2+ [cytosol] => Fe2+ [mitochondria]. MAR05420, encoded by SLC25A37 or SLC25A28.
- citrate [extracellular] + Na+ [extracellular] => citrate [cytosol] + Na+ [cytosol]. MAR05994, encoded by SLC13A2.
- citrate [extracellular] + 2 Na+ [extracellular] => citrate [cytosol] + 2 Na+ [cytosol]. MAR05995, encoded by SLC13A2.
- citrate [extracellular] + 3 Na+ [extracellular] => citrate [cytosol] + 3 Na+ [cytosol]. MAR05996, encoded by SLC7A6 or SLC13A3. PMID 12739168, 12915942.
- Na+ [extracellular] + Pi [extracellular] => Na+ [cytosol] + Pi [cytosol]. MAR06057, encoded by SLC17A1. PMID 12811560.
- H+ [extracellular] + thiamin [extracellular] => H+ [cytosol] + thiamin [cytosol]. MAR06059, encoded by SLC19A2 or SLC19A3. PMID 14770311.
- H+ [cytosol] + thiamin [extracellular] <=> H+ [extracellular] + thiamin [cytosol]. Thiamine Transport in via Proton Antiport, encoded by SLC19A2 or SLC19A3.
- prostaglandin F2alpha [extracellular] => prostaglandin F2alpha [cytosol]. MAR06247, encoded by SLC22A2 or SLC22A3 or SLCO2A1 or SLC22A1. PMID 12883891, 12856180, 11023036, 1554704, 18021224, 4553030, 793184, 8725559, 8781017, 12739169.
- estrone 3-sulfate [extracellular] => estrone 3-sulfate [cytosol]. MAR06248, encoded by SLCO2B1. PMID 12883891, 12856180, 11023036, 1554704, 18021224, 4553030, 793184, 8725559, 8781017, 12739169.
- dehydroepiandrosterone sulfate [extracellular] => dehydroepiandrosterone sulfate [cytosol]. MAR06249, encoded by SLCO2B1. PMID 12883891, 12856180, 11023036, 1554704, 18021224, 4553030, 793184, 8725559, 8781017, 12739169.
- prostaglandin D2 [extracellular] => prostaglandin D2 [cytosol]. MAR06266, encoded by SLCO2A1. PMID 12883891, 12856180, 11023036, 1554704, 18021224, 4553030, 793184, 8725559, 8781017, 12739169.
- ascorbate [extracellular] + 2 Na+ [extracellular] => ascorbate [cytosol] + 2 Na+ [cytosol]. MAR06275, encoded by SLC23A2. PMID 12845532.
- alpha-tocotrienol [cytosol] <=> alpha-tocotrienol [extracellular]. MAR06424, no gene assigned.
- gamma-tocotrienol [extracellular] => gamma-tocotrienol [cytosol]. MAR06439, no gene assigned.
- gamma-tocotrienol [cytosol] <=> gamma-tocotrienol [endoplasmic reticulum]. MAR06440, no gene assigned.
- gamma-tocopherol [cytosol] <=> gamma-tocopherol [extracellular]. MAR06462, no gene assigned.
- alpha-tocopherol [cytosol] <=> alpha-tocopherol [extracellular]. MAR06474, encoded by NPC1L1 and SCARB1.
- FAD [cytosol] <=> FAD [extracellular]. MAR06512, encoded by MTREX or MTMR1 or PLPP1 or MTMR2 or SGPP1 or MTMR6 or PLPP2 or PLPP3. PMID 14977409, 17466261.
- hydrogen-cyanide [cytosol] <=> hydrogen-cyanide [extracellular]. MAR06516, no gene assigned.
- retinol [extracellular] => retinol [cytosol]. MAR06628, encoded by RBP1 and STRA6 and RBP4.
- retinol [cytosol] <=> retinol [endoplasmic reticulum]. MAR06629, no gene assigned.
- benzo[a]pyrene [extracellular] => benzo[a]pyrene [cytosol]. MAR07109, no gene assigned.
- naphthalene [extracellular] => naphthalene [cytosol]. MAR07111, no gene assigned.
- aflatoxin B1 [extracellular] => aflatoxin B1 [cytosol]. MAR07113, no gene assigned.
- trichloroethene [extracellular] => trichloroethene [cytosol]. MAR07115, no gene assigned.
- bromobenzene [extracellular] => bromobenzene [cytosol]. MAR07117, no gene assigned.
- 7,12-dimethylbenz[a]anthracene [extracellular] => 7,12-dimethylbenz[a]anthracene [cytosol]. MAR07119, no gene assigned.
- 4-(n-nitrosomethylamino)-1-(3-pyridyl)-1-butanone [extracellular] => 4-(n-nitrosomethylamino)-1-(3-pyridyl)-1-butanone [cytosol]. MAR07121, no gene assigned.
- 1-nitronaphthalene [extracellular] => 1-nitronaphthalene [cytosol]. MAR07123, no gene assigned.
- 1,1-dichloroethylene [extracellular] => 1,1-dichloroethylene [cytosol]. MAR07125, no gene assigned.
- 1,2-dibromoethane [extracellular] => 1,2-dibromoethane [cytosol]. MAR07127, no gene assigned.
- chondroitin sulfate A (GalNAc4S-GlcA) proteoglycan [Golgi apparatus] => chondroitin sulfate A (GalNAc4S-GlcA) proteoglycan [extracellular]. MAR07499, encoded by SLC29A2.
- chondroitin sulfate A (GalNAc4S-GlcA) proteoglycan [extracellular] => chondroitin sulfate A (GalNAc4S-GlcA) proteoglycan [lysosome]. MAR07500, no gene assigned.
- UDP-glucuronate [cytosol] + UDP-N-acetylglucosamine [cytosol] => 2 H+ [cytosol] + hyaluronan biosynthesis, precursor 1 [extracellular] + 2 UDP [cytosol]. MAR07568 (EC 2.4.1.212), encoded by HAS1 or HAS2.
- hyaluronan biosynthesis, precursor 1 [extracellular] + UDP-glucuronate [cytosol] + UDP-N-acetylglucosamine [cytosol] => 2 H+ [cytosol] + hyaluronate [extracellular] + 2 UDP [cytosol]. MAR07569 (EC 2.4.1.212), encoded by HAS1 or HAS2.
- hyaluronate [extracellular] => hyaluronate [lysosome]. MAR07570, no gene assigned.
- 3 5-hydroxy-L-tryptophan [cytosol] + 2 ATP [cytosol] + 2 H2O [cytosol] => 3 5-hydroxy-L-tryptophan [extracellular] + 2 ADP [cytosol] + 2 H+ [cytosol] + 2 Pi [cytosol]. MAR07634, encoded by SLC18A1 or SLC18A2.
- 3 adrenaline [cytosol] + 2 ATP [cytosol] + 2 H2O [cytosol] => 2 ADP [cytosol] + 3 adrenaline [extracellular] + 2 H+ [cytosol] + 2 Pi [cytosol]. MAR07635, encoded by SLC18A1 or SLC18A2.
- adrenaline [cytosol] <=> adrenaline [extracellular]. MAR09192, encoded by SLC22A2 or SLC22A1.
- D-aspartate [extracellular] + H+ [extracellular] + K+ [cytosol] + 3 Na+ [extracellular] => D-aspartate [cytosol] + H+ [cytosol] + K+ [extracellular] + 3 Na+ [cytosol]. MAR07639, encoded by SLC1A3 or SLC1A6 or SLC1A1 or SLC1A2 or SLC1A7.
- D-aspartate [cytosol] <=> D-aspartate [peroxisome]. MAR07640, no gene assigned.
- apoC-lys [cytosol] <=> apoC-lys [extracellular]. MAR07660, no gene assigned.
- biotin [extracellular] + H+ [extracellular] => biotin [cytosol] + H+ [cytosol]. MAR07666, encoded by SLC16A1.
- biotin [cytosol] + H+ [cytosol] <=> H+ [mitochondria] + biotin [mitochondria]. Biotin Reversible Transport via Proton Symport, Mitochondria (EC 3.5.1.12), encoded by SLC16A1. PMID 12949353, 15121743, 16011464.
- ATP [cytosol] + biotin [extracellular] + H2O [cytosol] + 2 Na+ [extracellular] => ADP [cytosol] + biotin [cytosol] + H+ [cytosol] + 2 Na+ [cytosol] + Pi [cytosol]. MAR07667, encoded by SLC5A6.
- cys-gly [extracellular] + 2 H+ [extracellular] => cys-gly [cytosol] + 2 H+ [cytosol]. MAR07680, encoded by SLC15A1 or SLC15A2.
- PNP [cytosol] <=> PNP [extracellular]. MAR07690, no gene assigned.
- ATP [cytosol] + cAMP [cytosol] + H2O [cytosol] => ADP [cytosol] + cAMP [extracellular] + H+ [cytosol] + Pi [cytosol]. MAR07691, encoded by ABCC5 or ABCC4.
- ATP [cytosol] + cGMP [cytosol] + H2O [cytosol] => ADP [cytosol] + cGMP [extracellular] + H+ [cytosol] + Pi [cytosol]. MAR07692, encoded by ABCC5 or ABCC4.
- ethanolamine [cytosol] <=> ethanolamine [extracellular]. MAR07896, no gene assigned.
- ITP [cytosol] <=> ITP [extracellular]. MAR07898, no gene assigned.
- dITP [cytosol] <=> dITP [extracellular]. MAR07900, no gene assigned.
- Na+ [extracellular] + selenate [extracellular] => Na+ [cytosol] + selenate [cytosol]. MAR07904, encoded by SLC13A1.
- ADP-ribose [cytosol] <=> ADP-ribose [extracellular]. MAR07905, encoded by CD38.
- estrone 3-sulfate [extracellular] + 2 Na+ [extracellular] => estrone 3-sulfate [cytosol] + 2 Na+ [cytosol]. MAR07946, encoded by SLC10A1 or SLC10A2.
- ATP [cytosol] + estrone-glucuronide [cytosol] + H2O [cytosol] => ADP [cytosol] + estrone-glucuronide [extracellular] + H+ [cytosol] + Pi [cytosol]. MAR07964, encoded by ABCC3.
- androsterone-glucuronide [cytosol] + ATP [cytosol] + H2O [cytosol] => ADP [cytosol] + androsterone-glucuronide [extracellular] + H+ [cytosol] + Pi [cytosol]. MAR07967, encoded by ABCC1.
- ATP [cytosol] + etiocholan-3alpha-ol-17-one 3-glucuronide [cytosol] + H2O [cytosol] => ADP [cytosol] + etiocholan-3alpha-ol-17-one 3-glucuronide [extracellular] + H+ [cytosol] + Pi [cytosol]. MAR07982, encoded by ABCC1.
- 16-glucuronide-estriol [cytosol] + ATP [cytosol] + H2O [cytosol] => 16-glucuronide-estriol [extracellular] + ADP [cytosol] + H+ [cytosol] + Pi [cytosol]. MAR07986, encoded by ABCC1.
- 5alpha-dihydrotestosterone-glucuronide [cytosol] + ATP [cytosol] + H2O [cytosol] => 5alpha-dihydrotestosterone-glucuronide [extracellular] + ADP [cytosol] + H+ [cytosol] + Pi [cytosol]. MAR07990, encoded by ABCC1.
- vitamin D2 [cytosol] <=> vitamin D2 [extracellular]. MAR07994, no gene assigned.
- debrisoquin [cytosol] <=> debrisoquin [extracellular]. MAR08031, encoded by SLC22A2.
- coumarin [cytosol] <=> coumarin [extracellular]. MAR08039, no gene assigned.
- antipyrine [cytosol] <=> antipyrine [extracellular]. MAR08042, no gene assigned.
- omeprazole [cytosol] <=> omeprazole [extracellular]. MAR08045, no gene assigned.
- paclitaxel [cytosol] <=> paclitaxel [extracellular]. MAR08048, no gene assigned.
- tolbutamide [cytosol] <=> tolbutamide [extracellular]. MAR08051, no gene assigned.
- nifedipine [cytosol] <=> nifedipine [extracellular]. MAR08054, no gene assigned.
- ebastine [cytosol] <=> ebastine [extracellular]. MAR08057, no gene assigned.
- digalactosylceramidesulfate [cytosol] <=> digalactosylceramidesulfate [extracellular]. MAR08214, no gene assigned.
- acetyl-CoA [cytosol] <=> acetyl-CoA [Golgi apparatus]. MAR08225, encoded by SLC33A1.
- L-arabinose [cytosol] <=> L-arabinose [extracellular]. MAR08340, no gene assigned.
- 4-aminobutyrate [extracellular] + H+ [extracellular] => 4-aminobutyrate [cytosol] + H+ [cytosol]. MAR08354, encoded by SLC36A1.
- acetone [extracellular] + H+ [extracellular] => acetone [cytosol] + H+ [cytosol]. MAR08364, encoded by SLC16A7 or SLC16A3 or SLC16A1.
- acetone [cytosol] + H+ [inner mitochondria] => acetone [mitochondria] + H+ [mitochondria]. MAR08365, encoded by SLC16A1.
- chitin-component [cytosol] <=> chitin-component [extracellular]. MAR08374, no gene assigned.
- maltodecaose [cytosol] <=> maltodecaose [extracellular]. MAR08567, no gene assigned.
- maltose [cytosol] <=> maltose [extracellular]. MAR08586, encoded by SLC2A3.
- limonene [cytosol] <=> limonene [extracellular]. MAR08595, no gene assigned.
- (+)-alpha-pinene [cytosol] <=> (+)-alpha-pinene [extracellular]. MAR08600, no gene assigned.
- aquacob(III)alamin [extracellular] => aquacob(III)alamin [cytosol]. MAR08612, no gene assigned.
- cytosine [cytosol] <=> cytosine [extracellular]. MAR08636, encoded by SLC29A2.
- cortisol [cytosol] <=> cortisol [extracellular]. MAR08678, no gene assigned.
- beta-carotene [cytosol] <=> beta-carotene [extracellular]. MAR08696, no gene assigned.
- 3 Na+ [extracellular] + selenate [extracellular] => 3 Na+ [cytosol] + selenate [cytosol]. MAR08732, encoded by SLC13A1.
- D-tagatose [extracellular] => D-tagatose [cytosol]. MAR08760, no gene assigned.
- dehydroascorbic acid [cytosol] <=> dehydroascorbic acid [extracellular]. MAR08846, encoded by SLC2A3 or SLC2A1 or SLC2A4.
- ATP [cytosol] + H2O [cytosol] + testosterone glucuronide [cytosol] => ADP [cytosol] + H+ [cytosol] + Pi [cytosol] + testosterone glucuronide [extracellular]. MAR08850, encoded by ABCC1.
- 3 Na+ [extracellular] + thiosulfate [extracellular] => 3 Na+ [cytosol] + thiosulfate [cytosol]. MAR08853, encoded by SLC13A1.
- D-xylose [cytosol] <=> D-xylose [extracellular]. MAR08867, encoded by SLC2A3.
- betaine [extracellular] + 2 Na+ [extracellular] => betaine [cytosol] + 2 Na+ [cytosol]. MAR08889, encoded by SLC6A12.
- ATP [cytosol] + H2O [cytosol] + K+ [extracellular] => ADP [cytosol] + H+ [cytosol] + K+ [cytosol] + Pi [cytosol]. MAR08892 (EC 3.6.3.10), encoded by (ATP4A and ATP4B) or (ATP12A and ATP4B).
- inositol [extracellular] + Na+ [extracellular] => inositol [cytosol] + Na+ [cytosol]. MAR08911, encoded by SLC5A3.
- inositol [cytosol] => inositol [endoplasmic reticulum]. MAR04860, no gene assigned. PMID 10785372, 1313850, 1992775, 3085711, 7822436, 8240303.
- inositol [extracellular] + 2 Na+ [extracellular] => inositol [cytosol] + 2 Na+ [cytosol]. MAR08912, encoded by SLC5A3.
- lactose [Golgi apparatus] => lactose [cytosol]. MAR08913, no gene assigned.
- lactose [cytosol] <=> lactose [lysosome]. MAR08763, no gene assigned.
- Na+ [extracellular] + NH3 [cytosol] => Na+ [cytosol] + NH3 [extracellular]. MAR08925, encoded by SLC9A3 or SLC9A1 or SLC9A2.
- ATP [cytosol] + H2O [cytosol] + 2 Na+ [extracellular] + pantothenate [extracellular] => ADP [cytosol] + H+ [cytosol] + 2 Na+ [cytosol] + pantothenate [cytosol] + Pi [cytosol]. MAR08930, encoded by SLC5A6.
- XTP [cytosol] <=> XTP [extracellular]. MAR09173, no gene assigned.
- etiocholanolone [cytosol] <=> etiocholanolone [extracellular]. MAR09178, no gene assigned.
- D-arginine [cytosol] <=> D-arginine [extracellular]. MAR09182, no gene assigned.
- ADP-glucose [cytosol] <=> ADP-glucose [extracellular]. MAR09183, no gene assigned.
- ADP-mannose [cytosol] <=> ADP-mannose [extracellular]. MAR09184, no gene assigned.
- D-ribulose [cytosol] <=> D-ribulose [extracellular]. MAR09185, no gene assigned.
- agmatine [cytosol] <=> agmatine [extracellular]. MAR09193, encoded by SLC22A2.
- 2 Na+ [extracellular] + pantothenate [extracellular] => 2 Na+ [cytosol] + pantothenate [cytosol]. MAR09607, encoded by SLC5A6.
- lipoic acid [extracellular] + 2 Na+ [extracellular] => lipoic acid [cytosol] + 2 Na+ [cytosol]. MAR09608, encoded by SLC5A6. PMID 9516450, 10329687, 15561972.
- biotin [extracellular] + 2 Na+ [extracellular] => biotin [cytosol] + 2 Na+ [cytosol]. MAR09609, encoded by SLC5A6.
- Na+ [extracellular] + succinate [extracellular] => Na+ [cytosol] + succinate [cytosol]. MAR09610, encoded by SLC13A2.
- 1-methylnicotinamide [cytosol] <=> 1-methylnicotinamide [extracellular]. MAR09618, encoded by SLC22A2 or SLC22A1.
- D-glucitol [cytosol] <=> D-glucitol [extracellular]. MAR04312, encoded by ARCN1 or COPE or COPB1 or COPG1 or COPB2.
- hexanoyl-CoA [cytosol] <=> hexanoyl-CoA [mitochondria]. MAR00169, encoded by DBI.